Model Exported from COBRA Toolbox (emilpaulitz/PCM): MetaCyc:L-isoleucine biosynthesis I (from threonine)
Organism: Arabidopsis thaliana
6 reactions and 4 genes.

1. (R)-2,3-Dihydroxy-3-methylpentanoate hydro-lyase (R05070), EC 4.2.1.9
   (R)-2,3-Dihydroxy-3-methylpentanoate + 0.721267 prot_Q9LIR4 => H2O, water + (S)-3-Methyl-2-oxopentanoic acid  (chloroplast)
   Genes: AT3G23940

2. L-Isoleucine:2-oxoglutarate aminotransferase (reversible) (R02199_REV_EXP_1), EC 2.6.1.42
   Glutamate + (S)-3-Methyl-2-oxopentanoic acid + 0.0717944 prot_Q9M401 => alpha-Ketoglutarate, 2-Oxoglutarate + H+, proton + L-Isoleucine  (chloroplast)
   Genes: BCAT3

3. L-Isoleucine:2-oxoglutarate aminotransferase (R02199_EXP_1), EC 2.6.1.42
   alpha-Ketoglutarate, 2-Oxoglutarate + H+, proton + L-Isoleucine + 0.0717944 prot_Q9M401 => Glutamate + (S)-3-Methyl-2-oxopentanoic acid  (chloroplast)
   Genes: BCAT3

4. L-Isoleucine:2-oxoglutarate aminotransferase (reversible) (R02199_REV_EXP_2), EC 2.6.1.42
   Glutamate + (S)-3-Methyl-2-oxopentanoic acid + 0.0727666 prot_Q9FYA6 => alpha-Ketoglutarate, 2-Oxoglutarate + H+, proton + L-Isoleucine  (chloroplast)
   Genes: ATBCAT-5

5. L-Isoleucine:2-oxoglutarate aminotransferase (R02199_EXP_2), EC 2.6.1.42
   alpha-Ketoglutarate, 2-Oxoglutarate + H+, proton + L-Isoleucine + 0.0727666 prot_Q9FYA6 => Glutamate + (S)-3-Methyl-2-oxopentanoic acid  (chloroplast)
   Genes: ATBCAT-5

6. pyruvate:2-oxobutanoate acetaldehydetransferase (decarboxylating) (R08648), EC 2.2.1.6
   Pyruvate + 2 H+, proton + 2-Oxobutanoate + 1.25233 prot_P17597 => (S)-2-Aceto-2-hydroxybutanoate + CO2, carbon dioxide  (chloroplast)
   Genes: CSR1